Cardiolipin Biosynthesis CL(13:0/14:0/15:0/23:0) (SMP0225527)

Organism: Homo sapiens
Category: Metabolite Pathway / Metabolic

Summary
Cardiolipin (CL) is an important component of the inner mitochondrial membrane where it constitutes about 20% of the total lipid composition. It is essential for the optimal function of numerous enzymes that are involved in mitochondrial energy metabolism (Wikipedia). Cardiolipin biosynthesis occurs mainly in the mitochondria, but there also exists an alternative synthesis route for CDP-diacylglycerol that takes place in the endoplasmic reticulum. This second route may supplement this pathway. All membrane-localized enzymes are coloured dark green in the image. First, dihydroxyacetone phosphate (or glycerone phosphate) from glycolysis is used by the cytosolic enzyme glycerol-3-phosphate dehydrogenase [NAD(+)] to synthesize sn-glycerol 3-phosphate. Second, the mitochondrial outer membrane enzyme glycerol-3-phosphate acyltransferase esterifies an acyl-group to the sn-1 position of sn-glycerol 3-phosphate to form 1-acyl-sn-glycerol 3-phosphate (lysophosphatidic acid or LPA). Third, the enzyme 1-acyl-sn-glycerol-3-phosphate acyltransferase converts LPA into phosphatidic acid (PA or 1,2-diacyl-sn-glycerol 3-phosphate) by esterifying an acyl-group to the sn-2 position of the glycerol backbone. PA is then transferred to the inner mitochondrial membrane to continue cardiolipin synthesis. Fourth, magnesium-dependent phosphatidate cytidylyltransferase catalyzes the conversion of PA into CDP-diacylglycerol. Fifth, CDP-diacylglycerol--glycerol-3-phosphate 3-phosphatidyltransferase synthesizes phosphatidylglycerophosphate (PGP). Sixth, phosphatidylglycerophosphatase and protein-tyrosine phosphatase dephosphorylates PGP to form phosphatidylglycerol (PG). Last, cardiolipin synthase catalyzes the synthesis of cardiolipin by transferring a phosphatidyl group from a second CDP-diacylglycerol to PG. It requires a divalent metal cation cofactor.

Reactions among these elements
1. Dihydroxyacetone phosphate + NADH => Glycerol 3-phosphate + NAD; catalysed by Glycerol-3-phosphate dehydrogenase [NAD(+)], cytoplasmic (GPD1)

Proteins
Glycerol-3-phosphate dehydrogenase [NAD(+)], cytoplasmic (GPD1, P21695); 1-Acyl-sn-glycerol-3-phosphate acyltransferase epsilon (AGPAT5, Q9NUQ2); Phosphatidate cytidylyltransferase 2 (CDS2, O95674); CDP-diacylglycerol--glycerol-3-phosphate 3-phosphatidyltransferase, mitochondrial (PGS1, Q32NB8); Phosphatidylglycerophosphatase and protein-tyrosine phosphatase 1 (PTPMT1, Q8WUK0); Cardiolipin synthase (CRLS1, Q9UJA2); Glycerol-3-phosphate acyltransferase

Genes in the diagram
GPAM

Metabolites
Coenzyme A; Cytidine monophosphate; Cytidine triphosphate; Dihydroxyacetone phosphate; Glycerol 3-phosphate; Hydrogen Ion; NAD; NADH; PG(16:0/16:0); Phosphate; Pyrophosphate; Tetradecanoyl-CoA ; Tridecanoyl-CoA; Water

References
PMID 16678169, PMID 21173190, PMID 22409430, PMID 18238778, PMID 16460752, PMID 24549054, PMID 7772607, PMID 14702039, PMID 17974005